Aminoacyl-tRNA biosynthesis - Streptomyces sp. PBH53
KEGG pathway stpb00970
Organism: Streptomyces sp. PBH53 (Prokaryotes > Bacteria > Actinomycetota > Streptomyces)
Derived from the reference map by orthology, which does not show that the pathway is active here.
Class: Genetic Information Processing > Translation

Reactions:
L-Tyrosine => L-Tyrosyl-tRNA(Tyr). ATP + L-Tyrosine + tRNA(Tyr) <=> AMP + Diphosphate + L-Tyrosyl-tRNA(Tyr) (R02918, EC 6.1.1.1). Catalysed by tyrosyl-tRNA synthetase: QR97_29330.
L-Alanine => L-Alanyl-tRNA. ATP + L-Alanine + tRNA(Ala) <=> AMP + Diphosphate + L-Alanyl-tRNA (R03038, EC 6.1.1.7). Catalysed by alanyl-tRNA synthetase: QR97_33195.
L-Arginine => L-Arginyl-tRNA(Arg). ATP + L-Arginine + tRNA(Arg) <=> AMP + Diphosphate + L-Arginyl-tRNA(Arg) (R03646, EC 6.1.1.19). Catalysed by arginyl-tRNA synthetase: QR97_00290, QR97_08190.
L-Asparaginyl-tRNA(Asn) => L-Aspartyl-tRNA(Asn). L-Asparaginyl-tRNA(Asn) + L-Glutamate + Orthophosphate + ADP <=> L-Aspartyl-tRNA(Asn) + L-Glutamine + ATP + H2O (R04212, EC 6.3.5.6). Catalysed by aspartyl-tRNA(Asn)/glutamyl-tRNA(Gln) amidotransferase subunit A: QR97_07145, QR97_09025, QR97_37590; aspartyl-tRNA(Asn)/glutamyl-tRNA(Gln) amidotransferase subunit B: QR97_09035; aspartyl-tRNA(Asn)/glutamyl-tRNA(Gln) amidotransferase subunit C: QR97_09020.
L-Cysteine => L-Cysteinyl-tRNA(Cys). ATP + L-Cysteine + tRNA(Cys) <=> AMP + Diphosphate + L-Cysteinyl-tRNA(Cys) (R03650, EC 6.1.1.16). Catalysed by cysteinyl-tRNA synthetase: QR97_15870.
Glutaminyl-tRNA => L-Glutamyl-tRNA(Gln). Glutaminyl-tRNA + L-Glutamate + Orthophosphate + ADP <=> L-Glutamyl-tRNA(Gln) + L-Glutamine + ATP + H2O (R03905, EC 6.3.5.7). Catalysed by aspartyl-tRNA(Asn)/glutamyl-tRNA(Gln) amidotransferase subunit A: QR97_07145, QR97_09025, QR97_37590; aspartyl-tRNA(Asn)/glutamyl-tRNA(Gln) amidotransferase subunit B: QR97_09035; aspartyl-tRNA(Asn)/glutamyl-tRNA(Gln) amidotransferase subunit C: QR97_09020.
Glycine => Glycyl-tRNA(Gly). ATP + Glycine + tRNA(Gly) <=> AMP + Diphosphate + Glycyl-tRNA(Gly) (R03654, EC 6.1.1.14). Catalysed by glycyl-tRNA synthetase: QR97_07855.
L-Histidine => L-Histidyl-tRNA(His). ATP + L-Histidine + tRNA(His) <=> AMP + Diphosphate + L-Histidyl-tRNA(His) (R03655, EC 6.1.1.21). Catalysed by histidyl-tRNA synthetase: QR97_33160.
L-Isoleucine => L-Isoleucyl-tRNA(Ile). ATP + L-Isoleucine + tRNA(Ile) <=> AMP + Diphosphate + L-Isoleucyl-tRNA(Ile) (R03656, EC 6.1.1.5). Catalysed by isoleucyl-tRNA synthetase: QR97_26300.
L-Leucine => L-Leucyl-tRNA. ATP + L-Leucine + tRNA(Leu) <=> AMP + Diphosphate + L-Leucyl-tRNA (R03657, EC 6.1.1.4). Catalysed by leucyl-tRNA synthetase: QR97_12780.
L-Lysine => L-Lysyl-tRNA. ATP + L-Lysine + tRNA(Lys) <=> AMP + Diphosphate + L-Lysyl-tRNA (R03658, EC 6.1.1.6). Catalysed by lysyl-tRNA synthetase, class I: QR97_00295; lysyl-tRNA synthetase, class II: QR97_02745, QR97_07295.
L-Methionine => L-Methionyl-tRNA. ATP + L-Methionine + tRNA(Met) <=> AMP + Diphosphate + L-Methionyl-tRNA (R03659, EC 6.1.1.10). Catalysed by methionyl-tRNA synthetase: QR97_10995, QR97_19530.
L-Methionyl-tRNA + 10-Formyltetrahydrofolate <=> Tetrahydrofolate + N-Formylmethionyl-tRNA (R03940, EC 2.1.2.9). Catalysed by methionyl-tRNA formyltransferase: QR97_29830.
L-Phenylalanine => L-Phenylalanyl-tRNA(Phe). ATP + L-Phenylalanine + tRNA(Phe) <=> AMP + Diphosphate + L-Phenylalanyl-tRNA(Phe) (R03660, EC 6.1.1.20). Catalysed by phenylalanyl-tRNA synthetase alpha chain: QR97_29510; phenylalanyl-tRNA synthetase beta chain: QR97_29515.
L-Proline => L-Prolyl-tRNA(Pro). ATP + L-Proline + tRNA(Pro) <=> AMP + Diphosphate + L-Prolyl-tRNA(Pro) (R03661, EC 6.1.1.15). Catalysed by prolyl-tRNA synthetase: QR97_16100.
L-Serine => L-Seryl-tRNA(Ser). ATP + L-Serine + tRNA(Ser) <=> AMP + Diphosphate + L-Seryl-tRNA(Ser) (R03662, EC 6.1.1.11). Catalysed by seryl-tRNA synthetase: QR97_03905.
L-Threonine => L-Threonyl-tRNA(Thr). ATP + L-Threonine + tRNA(Thr) <=> AMP + Diphosphate + L-Threonyl-tRNA(Thr) (R03663, EC 6.1.1.3). Catalysed by threonyl-tRNA synthetase: QR97_11070, thrS (QR97_11515), thrS (QR97_33030).
L-Tryptophan => L-Tryptophanyl-tRNA(Trp). ATP + L-Tryptophan + tRNA(Trp) <=> AMP + Diphosphate + L-Tryptophanyl-tRNA(Trp) (R03664, EC 6.1.1.2). Catalysed by tryptophanyl-tRNA synthetase: QR97_14260, QR97_26800.
L-Valine => L-Valyl-tRNA(Val). ATP + L-Valine + tRNA(Val) <=> AMP + Diphosphate + L-Valyl-tRNA(Val) (R03665, EC 6.1.1.9). Catalysed by valyl-tRNA synthetase: QR97_12550.
L-Aspartate => L-Aspartyl-tRNA(Asp). tRNA(Asp) + L-Aspartate + ATP <=> L-Aspartyl-tRNA(Asp) + Diphosphate + AMP (R05577, EC 6.1.1.12). Catalysed by aspartyl-tRNA synthetase: QR97_10975.
L-Glutamate => L-Glutamyl-tRNA(Glu). tRNA(Glu) + L-Glutamate + ATP <=> L-Glutamyl-tRNA(Glu) + Diphosphate + AMP (R05578, EC 6.1.1.17). Catalysed by glutamyl-tRNA synthetase: QR97_09325, QR97_19030.
L-Serine => L-Seryl-tRNA(Sec). ATP + L-Serine + tRNA(Sec) <=> AMP + Diphosphate + L-Seryl-tRNA(Sec) (R08218, EC 6.1.1.11). Catalysed by seryl-tRNA synthetase: QR97_03905.
L-Seryl-tRNA(Sec) => L-Selenocysteinyl-tRNA(Sec). L-Seryl-tRNA(Sec) + Selenophosphoric acid <=> L-Selenocysteinyl-tRNA(Sec) + Orthophosphate (R08219, EC 2.9.1.1). Catalysed by L-seryl-tRNA(Ser) seleniumtransferase: QR97_36330.

Other genes on the map:
QR97_04370: tRNA-Ala [K14218]
QR97_12740: tRNA-Ala [K14218]
QR97_12765: tRNA-Ala [K14218]
QR97_24335: tRNA-Ala [K14218]
QR97_03740: tRNA-Arg [K14219]
QR97_08180: tRNA-Arg [K14219]
QR97_13365: tRNA-Arg [K14219]
QR97_14800: tRNA-Arg [K14219]
QR97_31280: tRNA-Arg [K14219]
QR97_07635: tRNA-Asn [K14220]
QR97_07640: tRNA-Asn [K14220]
QR97_17750: tRNA-Asp [K14221]
QR97_17780: tRNA-Asp [K14221]
QR97_17485: tRNA-Cys [K14222]
QR97_39075: tRNA-Cys [K14222]
QR97_09335: tRNA-Gln [K14223]
QR97_09350: tRNA-Gln [K14223]
QR97_24065: tRNA-Gln [K14223]
QR97_09340: tRNA-Glu [K14224]
QR97_09345: tRNA-Glu [K14224]
QR97_09355: tRNA-Glu [K14224]
QR97_17745: tRNA-Glu [K14224]
QR97_11565: tRNA-Gly [K14225]
QR97_12515: tRNA-Gly [K14225]
QR97_17855: tRNA-Gly [K14225]
QR97_17880: tRNA-Gly [K14225]
QR97_39080: tRNA-Gly [K14225]
QR97_07010: tRNA-His [K14226]
QR97_04310: tRNA-Ile [K14227]
QR97_01315: tRNA-Leu [K14228]
QR97_10010: tRNA-Leu [K14228]
QR97_10690: tRNA-Leu [K14228]
QR97_13845: tRNA-Leu [K14228]
QR97_19130: tRNA-Leu [K14228]
QR97_27350: tRNA-Leu [K14228]
QR97_07115: tRNA-Lys [K14229]
QR97_07175: tRNA-Lys [K14229]
QR97_07200: tRNA-Lys [K14229]
QR97_21580: tRNA-Lys [K14229]
QR97_06175: tRNA-Met [K14230]
QR97_07630: tRNA-Met [K14230]
QR97_14110: tRNA-Met [K14230]
QR97_16220: tRNA-Met [K14230]
QR97_16230: tRNA-Met [K14230]
QR97_17755: tRNA-Phe [K14231]
QR97_12520: tRNA-Pro [K14232]
QR97_16505: tRNA-Pro [K14232]
QR97_34680: tRNA-Pro [K14232]
QR97_34750: tRNA-Pro [K14232]
QR97_34900: tRNA-Pro [K14232]
QR97_03565: tRNA-Ser [K14233]
QR97_03745: tRNA-Ser [K14233]
QR97_03815: tRNA-Ser [K14233]
QR97_03920: tRNA-Ser [K14233]
QR97_18900: tRNA-Ser [K14233]
QR97_00680: tRNA-Thr [K14234]
QR97_06180: tRNA-Thr [K14234]
QR97_12940: tRNA-Thr [K14234]
QR97_15840: tRNA-Thr [K14234]
QR97_06125: tRNA-Trp [K14235]
QR97_06210: tRNA-Tyr [K14236]
QR97_05340: tRNA-Val [K14237]
QR97_33010: tRNA-Val [K14237]
QR97_39060: tRNA-Val [K14237]
QR97_39065: tRNA-Val [K14237]
QR97_39070: tRNA-Val [K14237]
QR97_39125: tRNA-Val [K14237]
QR97_36325: tRNA-Sec [K14238]
